asn_ana (SBRG/MetPath): Glutamate Metabolism
Organism: Escherichia coli str. K-12 substr. MG1655
6 reactions and 11 genes.

reaction | equation | compartment | EC | gene rule | PMID
Glutaminase | L-Glutamine + H2O => L-Glutamate + Ammonium | periplasm | 1.4.1.13, 1.4.7.1, 3.5.1.2 | ansB [b2957] | -
Glutamine synthetase | ATP + L-Glutamate + Ammonium => ADP + L-Glutamine + H+ + Phosphate | cytosol | 6.3.1.2 | glnA [b3870] or puuA [b1297] | -
Glutaminase | L-Glutamine + H2O => L-Glutamate + Ammonium | cytosol | 1.4.1.13, 1.4.7.1, 3.5.1.2 | pabB [b1812] or glsA [b0485] or glsB [b1524] | -
Glutamate Decarboxylase | L-Glutamate + H+ => 4-Aminobutanoate + CO2 | cytosol | 4.1.1.15 | gadA [b3517] or gadB [b1493] | -
Glutamate dehydrogenase (NADP) | L-Glutamate + H2O + NADP+ <=> 2-Oxoglutarate + H+ + NADPH + Ammonium | cytosol | 1.4.1.13, 1.4.1.3, 1.4.1.4 | gdhA [b1761] | -
Glutamate synthase (NADPH) | 2-Oxoglutarate + L-Glutamine + H+ + NADPH => 2 L-Glutamate + NADP+ | cytosol | 1.4.1.13 | gltB [b3212] and gltD [b3213] | -

Genes: glnA, puuA, gadA, gadB, gdhA, pabB, glsA, glsB, ansB, gltB, gltD